EMBL GEMs Rhizobium selenitireducens ATCC BAA 1503: Reactions with no subsystem
Organism: Rhizobium selenitireducens ATCC BAA 1503
16 reactions and 13 genes.

1. Alcohol dehydrogenase (ethanol, NADP), EC 1.1.1.71
   Acetaldehyde + H+ + NADPH => Ethanol + NADP+  (cytosol)
   Genes: WP_037172650.1

2. Alcohol dehydrogenase (propanol), EC 1.1.1.202
   NAD+ + 1-Propanol <=> H+ + NADH + Propanal  (cytosol)
   Genes: WP_028735595.1

3. Alcohol dehydrogenase (butanol) NADP depnedent, EC 1.1.1, 1.1.1.-, 1.1.1.1
   NADP+ + Butanol => Butanal + H+ + NADPH  (cytosol)

4. Glutaredoxin reductase, EC 1.8.4.2
   Glutaredoxin (oxidized) + 2 Reduced glutathione => Glutaredoxin (reduced) + Oxidized glutathione  (cytosol)
   Genes: WP_028735355.1 or WP_028738256.1

5. SCYSSL
   2 Reduced glutathione + S-Sulfo-L-cysteine <=> L-Cysteine + Oxidized glutathione + H+ + Sulfite  (cytosol)

6. Biomass reaction
   0.000215957 10-Formyltetrahydrofolate + 0.497466 L-Alanine + 0.000215957 S-Adenosyl-L-methionine + 0.286451 L-Arginine + 0.233442 L-Asparagine + 0.233442 L-Aspartate + 52.4155 ATP + 0.00504062 Calcium + 0.00504062 Chloride + 0.000557809 CoA + 9.68419e-05 Co2+ + 0.129292 CTP + 0.000686609 Cu2+ + 0.0886878 L-Cysteine + 0.0253397 DATP + 0.0261638 DCTP + 0.0261638 DGTP + 0.0253397 DTTP + 0.000215957 FAD + 0.00650293 Fe2+ + 0.00756142 Fe3+ + 0.254849 L-Glutamine + 0.254849 L-Glutamate + 0.59329 Glycine + 0.208303 GTP + 47.0666 H2O + 0.0917461 L-Histidine + 0.281354 L-Isoleucine + 0.189029 Potassium + 0.436303 L-Leucine + 0.332324 L-Lysine + 0.148832 L-Methionine + 0.00840103 Magnesium + 0.000215957 5,10-Methylenetetrahydrofolate + 0.000669178 Mn2+ + 9.68419e-05 Menaquinol 8 + 0.00177318 NAD+ + 0.000432883 NADP+ + 0.179414 L-Phenylalanine + 0.214074 L-Proline + 0.000215957 Pyridoxal 5'-phosphate + 0.000215957 Riboflavin + 0.208977 L-Serine + 0.004201 Sulfate + 0.000215957 5,6,7,8-Tetrahydrofolate + 0.000215957 Thiamine diphosphate + 0.245675 L-Threonine + 0.0550478 L-Tryptophan + 0.133541 L-Tyrosine + 0.0968419 Undecaprenyl-diphospho-N-acetylmuramoyl-(N-acetylglucosamine)-L-ala-D-glu-meso-2,6-diaminopimeloyl-D-ala-D-ala + 0.139553 UTP + 0.409798 L-Valine + 0.000330231 Zinc => 52.2462 ADP + 52.2462 H+ + 52.242 Phosphate + 0.749462 Diphosphate  (cytosol)

7. Glutathione peroxidase
   Oxidized glutathione + 2 H2O <=> 2 Reduced glutathione + Hydrogen peroxide  (extracellular space)
   Genes: WP_028735703.1

8. 3 hydroxyacyl CoA dehydrogenase  acetoacetyl CoA
   Acetoacetyl-CoA + H+ + NADH <=> NAD+ + S 3 Hydroxybutyryl CoA  (cytosol)
   Genes: WP_028737058.1

9. 3 hydroxyacyl CoA dehydratase  3 hydroxybutanoyl CoA
   S 3 Hydroxybutyryl CoA <=> Crotonoyl-CoA + H2O  (cytosol)

10. Acetohydroxy acid isomeroreductase, EC 1.1.1.86
   (S)-2-Acetolactate + H+ + NADPH => (R)-2,3-Dihydroxy-3-methylbutanoate + NADP+  (cytosol)
   Genes: WP_028735470.1

11. 3-ketoacyl-CoA thiolase, EC 2.3.1.9
   3-Oxohexanoyl-CoA + CoA => Acetyl-CoA + Butanoyl-CoA  (cytosol)
   Genes: WP_028738078.1

12. Phosphoglucosamine mutase, EC 5.4.2.10
   D-Glucosamine 6-phosphate => D-Glucosamine 1-phosphate  (cytosol)
   Genes: WP_028737474.1

13. Phosphoglycerate kinase
   3-Phospho-D-glyceroyl phosphate + ADP <=> 3-Phospho-D-glycerate + ATP  (cytosol)
   Genes: WP_028736506.1

14. Phosphoglycerate mutase, EC 5.4.2.12
   3-Phospho-D-glycerate <=> D-Glycerate 2-phosphate  (cytosol)
   Genes: WP_028736900.1

15. Succinyldiaminopimelate transaminase, EC 2.6.1.17
   L-Glutamate + N-Succinyl-2-L-amino-6-oxoheptanedioate => 2-Oxoglutarate + N-Succinyl-LL-2,6-diaminoheptanedioate  (cytosol)
   Genes: WP_028738871.1

16. Xylose isomerase, EC 5.3.1.5
   D-Fructose => D-Glucose  (cytosol)
   Genes: WP_028736674.1